A KEGG organism pathway
Organism: Aeromonas sp. CU5 (Prokaryotes > Bacteria > other Gammaproteobacteria > Aeromonas) (part 6 of 8)
Derived from the reference map by orthology, which does not show that the pathway is active here.

Further reactions
  N-Acetyl-D-glucosamine <=> N-Acetyl-D-glucosamine 6-phosphate. ATP + N-Acetyl-D-glucosamine <=> ADP + N-Acetyl-D-glucosamine 6-phosphate (R01201, EC 2.7.1.59). Catalysed by N-acetylglucosamine kinase: CK911_11370.
  L-Ornithine <=> Putrescine. L-Ornithine <=> Putrescine + CO2 (R00670, EC 4.1.1.17). Catalysed by ornithine decarboxylase: CK911_11325.
  Hexadecanoic acid <=> Palmitoyl-CoA. ATP + Hexadecanoic acid + CoA <=> AMP + Palmitoyl-CoA + Diphosphate (R01280, EC 6.2.1.3). Catalysed by long-chain-fatty-acid---CoA ligase: CK911_05210, CK911_06520, CK911_20195.
  Ubiquinone + NADH + H+ => Ubiquinol + NAD+. Ubiquinone + NADH + H+ + 4 H+ <=> Ubiquinol + NAD+ + 4 H+ (R11945, EC 7.1.1.2). Catalysed by NADH-quinone oxidoreductase subunit E: CK911_08865; NADH-quinone oxidoreductase subunit F: CK911_08870; NADH-quinone oxidoreductase subunit G: CK911_08875; NADH-quinone oxidoreductase subunit H: CK911_08880; NADH-quinone oxidoreductase subunit I: CK911_08885; NADH-quinone oxidoreductase subunit J: CK911_08890; NADH-quinone oxidoreductase subunit K: CK911_08895; NADH-quinone oxidoreductase subunit L: CK911_08900; NADH-quinone oxidoreductase subunit M: CK911_08905; NADH-quinone oxidoreductase subunit N: CK911_08910; NADH-quinone oxidoreductase subunit C/D: CK911_08860.
  D-Ribose 5-phosphate <=> 5-Phospho-alpha-D-ribose 1-diphosphate. ATP + D-Ribose 5-phosphate <=> AMP + 5-Phospho-alpha-D-ribose 1-diphosphate (R01049, EC 2.7.6.1). Catalysed by ribose-phosphate pyrophosphokinase: CK911_11590.
  2-Oxoadipate <=> Glutaryl-CoA. 2-Oxoadipate + CoA + NAD+ <=> Glutaryl-CoA + CO2 + NADH + H+ (R01933, EC 1.2.1.-). Catalysed by dihydrolipoyl dehydrogenase: lpdA; 2-oxoglutarate dehydrogenase E2 component (dihydrolipoamide succinyltransferase): CK911_05810.
  Malonyl-[acyl-carrier protein] + Hexadecanoyl-[acp] <=> 3-Oxostearoyl-[acp]. Hexadecanoyl-[acp] + Malonyl-[acyl-carrier protein] <=> 3-Oxostearoyl-[acp] + Acyl-carrier protein + CO2 (R07762, EC 2.3.1.179, 2.3.1.41). Catalysed by 3-oxoacyl-[acyl-carrier-protein] synthase I: CK911_06155; 3-oxoacyl-[acyl-carrier-protein] synthase II: CK911_06605.
  3-Oxostearoyl-[acp] <=> (3R)-3-Hydroxyoctadecanoyl-[acyl-carrier protein]. 3-Oxostearoyl-[acp] + NADPH + H+ <=> (3R)-3-Hydroxyoctadecanoyl-[acyl-carrier protein] + NADP+ (R07763, EC 1.1.1.100). Catalysed by 3-oxoacyl-[acyl-carrier protein] reductase: fabG.
  (3R)-3-Hydroxyoctadecanoyl-[acyl-carrier protein] <=> (2E)-Octadecenoyl-[acp]. (3R)-3-Hydroxyoctadecanoyl-[acyl-carrier protein] <=> (2E)-Octadecenoyl-[acp] + H2O (R07764, EC 2.3.1.-, 4.2.1.-). Catalysed by 3-hydroxyacyl-[acyl-carrier-protein] dehydratase: fabZ.
  Octanoic acid <=> [Lipoyl-carrier protein E2]-N6-octanoyl-L-lysine. ATP + Octanoic acid + Lipoyl-carrier protein E2 <=> [Lipoyl-carrier protein E2]-N6-octanoyl-L-lysine + AMP + Diphosphate (R12429, EC 6.3.1.20). Catalysed by lipoate---protein ligase: lplA (CK911_10240).
  Retinol <=> Retinal. Retinol + NAD+ <=> Retinal + NADH + H+ (R02124, EC 1.1.1.1). Catalysed by S-(hydroxymethyl)glutathione dehydrogenase / alcohol dehydrogenase: CK911_16415.
  CoA <=> Acyl-carrier protein. CoA + Apo-[acyl-carrier protein] <=> Adenosine 3',5'-bisphosphate + Acyl-carrier protein (R01625, EC 2.7.8.-). Catalysed by 4'-phosphopantetheinyl transferase: CK911_03295.
  Acyl-carrier protein <=> Pantetheine 4'-phosphate. Acyl-carrier protein + H2O <=> Pantetheine 4'-phosphate + Apo-[acyl-carrier protein] (R01623, EC 3.1.4.14). Catalysed by acyl carrier protein phosphodiesterase: CK911_04855.
  Pantetheine 4'-phosphate <=> Dephospho-CoA. Dephospho-CoA + H2O <=> Pantetheine 4'-phosphate + AMP (R03036, EC 3.6.1.9). Catalysed by nucleoside triphosphate diphosphatase: CK911_13135.
  Acetoacetyl-CoA <=> Acetoacetate. ATP + Acetoacetate + CoA <=> AMP + Diphosphate + Acetoacetyl-CoA (R01357, EC 6.2.1.16). Catalysed by acetoacetyl-CoA synthetase: CK911_16765.
  (S)-3-Hydroxybutanoyl-CoA <=> (R)-3-Hydroxybutanoyl-CoA (R03276, EC 5.1.2.3). Catalysed by 3-hydroxyacyl-CoA dehydrogenase / enoyl-CoA hydratase / 3-hydroxybutyryl-CoA epimerase: fadJ; 3-hydroxyacyl-CoA dehydrogenase / enoyl-CoA hydratase / 3-hydroxybutyryl-CoA epimerase / enoyl-CoA isomerase: fadB.
  Crotonoyl-CoA <=> Butanoyl-CoA. Butanoyl-CoA + NAD+ <=> Crotonoyl-CoA + NADH + H+ (R01171, EC 1.3.1.44). Catalysed by enoyl-[acyl-carrier protein] reductase / trans-2-enoyl-CoA reductase (NAD+): CK911_03230, CK911_17530.
  3-Oxopropanoate <=> beta-Alanine. L-Alanine + 3-Oxopropanoate <=> Pyruvate + beta-Alanine (R00907, EC 2.6.1.18). Catalysed by beta-alanine--pyruvate transaminase: CK911_16255.
  3-Oxopropanoate <=> beta-Alanine. beta-Alanine + 2-Oxoglutarate <=> 3-Oxopropanoate + L-Glutamate (R00908, EC 2.6.1.19). Catalysed by 4-aminobutyrate aminotransferase / (S)-3-amino-2-methylpropionate transaminase / 5-aminovalerate transaminase: gabT.
  Propanoyl-CoA <=> Propanoyl phosphate. Propanoyl-CoA + Orthophosphate <=> Propanoyl phosphate + CoA (R00921, EC 2.3.1.8). Catalysed by phosphate acetyltransferase: CK911_20600.
  Propanoyl-CoA <=> 2-Methylacetoacetyl-CoA. Propanoyl-CoA + Acetyl-CoA <=> CoA + 2-Methylacetoacetyl-CoA (R00927, EC 2.3.1.16). Catalysed by acetyl-CoA acyltransferase: fadI, CK911_16775.
  Propanoyl-CoA <=> Enzyme N6-(S-propyldihydrolipoyl)lysine. Propanoyl-CoA + Enzyme N6-(dihydrolipoyl)lysine <=> CoA + Enzyme N6-(S-propyldihydrolipoyl)lysine (R10998, EC 2.3.1.168). Catalysed by 2-oxoisovalerate dehydrogenase E2 component (dihydrolipoyl transacylase): CK911_03555.
  Fumarate <=> L-Aspartate. L-Aspartate <=> Fumarate + Ammonia (R00490, EC 4.3.1.1). Catalysed by aspartate ammonia-lyase: aspA (CK911_20360).
  L-Glutamate <=> L-Glutamine. L-Glutamine + H2O <=> L-Glutamate + Ammonia (R00256, EC 3.5.1.2, 6.3.5.5). Catalysed by glutaminase: CK911_12730; carbamoyl-phosphate synthase large subunit: carB; carbamoyl-phosphate synthase small subunit: CK911_09655.
  L-Glutamate <=> D-Glutamate (R00260, EC 5.1.1.3). Catalysed by glutamate racemase: CK911_17590.
  2-Oxoglutarate <=> L-Glutamate. 2 L-Glutamate + NADP+ <=> L-Glutamine + 2-Oxoglutarate + NADPH + H+ (R00114, EC 1.4.1.13). Catalysed by glutamate synthase (NADPH) large chain: CK911_09165; glutamate synthase (NADPH) small chain: CK911_09170.
  L-Glutamate <=> (S)-1-Pyrroline-5-carboxylate. (S)-1-Pyrroline-5-carboxylate + NAD+ + 2 H2O <=> L-Glutamate + NADH + H+ (R00707, EC 1.2.1.88). Catalysed by RHH-type transcriptional regulator, proline utilization regulon repressor / proline dehydrogenase / delta 1-pyrroline-5-carboxylate dehydrogenase: CK911_00010.
  2-Oxoglutarate <=> L-Glutamate. L-Glutamate + NAD+ + H2O <=> 2-Oxoglutarate + Ammonia + NADH + H+ (R00243, EC 1.4.1.2). Catalysed by glutamate dehydrogenase: CK911_06840.
  (4R)-4-Hydroxy-2-oxoglutarate <=> L-erythro-4-Hydroxyglutamate. L-erythro-4-Hydroxyglutamate + 2-Oxoglutarate <=> (4R)-4-Hydroxy-2-oxoglutarate + L-Glutamate (R05052, EC 2.6.1.1). Catalysed by aspartate aminotransferase: CK911_09380.
  L-erythro-4-Hydroxyglutamate <=> L-1-Pyrroline-3-hydroxy-5-carboxylate. L-1-Pyrroline-3-hydroxy-5-carboxylate + NAD+ + 2 H2O <=> L-erythro-4-Hydroxyglutamate + NADH + H+ (R04444, EC 1.2.1.88). Catalysed by RHH-type transcriptional regulator, proline utilization regulon repressor / proline dehydrogenase / delta 1-pyrroline-5-carboxylate dehydrogenase: CK911_00010.
  L-erythro-4-Hydroxyglutamate <=> L-1-Pyrroline-3-hydroxy-5-carboxylate. L-1-Pyrroline-3-hydroxy-5-carboxylate + NADP+ + 2 H2O <=> L-erythro-4-Hydroxyglutamate + NADPH + H+ (R04445, EC 1.2.1.88). Catalysed by RHH-type transcriptional regulator, proline utilization regulon repressor / proline dehydrogenase / delta 1-pyrroline-5-carboxylate dehydrogenase: CK911_00010.
  L-erythro-4-Hydroxyglutamate <=> L-4-Hydroxyglutamate semialdehyde. L-erythro-4-Hydroxyglutamate + NADH + H+ <=> L-4-Hydroxyglutamate semialdehyde + NAD+ + H2O (R05051, EC 1.2.1.88). Catalysed by RHH-type transcriptional regulator, proline utilization regulon repressor / proline dehydrogenase / delta 1-pyrroline-5-carboxylate dehydrogenase: CK911_00010.
  Pyridoxine <=> Pyridoxine phosphate. ATP + Pyridoxine <=> ADP + Pyridoxine phosphate (R01909, EC 2.7.1.35). Catalysed by pyridoxine kinase: CK911_05745, CK911_11750.
  Pyridoxine <=> Pyridoxine phosphate. Pyridoxine + Orthophosphate <=> Pyridoxine phosphate + H2O (R01911, EC 3.1.3.74). Catalysed by sugar-phosphatase / pyridoxal phosphatase: CK911_17440.
  Glycine <=> L-2-Amino-3-oxobutanoic acid. Acetyl-CoA + Glycine <=> CoA + L-2-Amino-3-oxobutanoic acid (R00371, EC 2.3.1.29). Catalysed by glycine C-acetyltransferase: CK911_17655.
  L-Threonine <=> L-2-Amino-3-oxobutanoic acid. L-Threonine + NAD+ <=> L-2-Amino-3-oxobutanoic acid + NADH + H+ (R01465, EC 1.1.1.103). Catalysed by threonine 3-dehydrogenase: CK911_17650.
  Ammonia <=> Hydroxylamine. Ammonia + NAD+ + H2O <=> Hydroxylamine + NADH + H+ (R00143, EC 1.7.99.1). Catalysed by hydroxylamine reductase: CK911_13170.
  Ammonia <=> Carbamoyl phosphate. ATP + Ammonia + HCO3- <=> ADP + Carbamoyl phosphate + H2O (R00150, EC 2.7.2.2). Catalysed by carbamate kinase: arcC (CK911_06185), arcC (CK911_16060).
  Acetate <=> Acetyl adenylate. ATP + Acetate <=> Diphosphate + Acetyl adenylate (R00316, EC 6.2.1.1). Catalysed by acetyl-CoA synthetase: acs.
  Acetyl adenylate <=> Acetyl-CoA. Acetyl adenylate + CoA <=> AMP + Acetyl-CoA (R00236, EC 6.2.1.1). Catalysed by acetyl-CoA synthetase: acs.
  Acetyl phosphate <=> Acetate. Acetyl phosphate + H2O <=> Acetate + Orthophosphate (R00317, EC 3.6.1.7). Catalysed by acylphosphatase: CK911_07070.
  Pyruvate <=> Acetyl-CoA. Acetyl-CoA + Formate <=> CoA + Pyruvate (R00212, EC 2.3.1.54). Catalysed by formate C-acetyltransferase: pflB (CK911_02470), pflB (CK911_08345).
  Pyruvate <=> (R)-Lactate. (R)-Lactate + NAD+ <=> Pyruvate + NADH + H+ (R00704, EC 1.1.1.28). Catalysed by D-lactate dehydrogenase: CK911_17950.
  Pyruvate <=> L-Cysteine. L-Cysteine + H2O <=> Hydrogen sulfide + Pyruvate + Ammonia (R00782, EC 4.4.1.13). Catalysed by cysteine-S-conjugate beta-lyase: CK911_01990, CK911_02225.
  L-Cystine <=> Thiocysteine. L-Cystine + H2O <=> Pyruvate + Ammonia + Thiocysteine (R02408, EC 4.4.1.13). Catalysed by cysteine-S-conjugate beta-lyase: CK911_01990, CK911_02225.
  L-Cysteate <=> 3-Sulfopyruvate. L-Cysteate + 2-Oxoglutarate <=> 3-Sulfopyruvate + L-Glutamate (R02433, EC 2.6.1.1). Catalysed by aspartate aminotransferase: CK911_09380.
  D-Alanine <=> D-Alanyl-D-alanine. ATP + 2 D-Alanine <=> ADP + Orthophosphate + D-Alanyl-D-alanine (R01150, EC 6.3.2.4). Catalysed by D-alanine-D-alanine ligase: CK911_08230.
  L-Cysteine <=> D-Cysteine (R00903, EC 5.1.1.10). Catalysed by amino-acid racemase: CK911_13035; amino-acid racemase: alr.
  3-Sulfinylpyruvate <=> 3-Sulfino-L-alanine. 3-Sulfino-L-alanine + 2-Oxoglutarate <=> 3-Sulfinylpyruvate + L-Glutamate (R02619, EC 2.6.1.1). Catalysed by aspartate aminotransferase: CK911_09380.
  L-Cysteine + [Enzyme]-cysteine <=> [Enzyme]-S-sulfanylcysteine. [Enzyme]-cysteine + L-Cysteine <=> [Enzyme]-S-sulfanylcysteine + L-Alanine (R07460, EC 2.8.1.7). Catalysed by cysteine desulfurase: CK911_09030.
  3-Sulfino-L-alanine <=> Hypotaurine. 3-Sulfino-L-alanine <=> Hypotaurine + CO2 (R02466, EC 4.1.1.15). Catalysed by glutamate decarboxylase: CK911_00735.
  Taurine <=> L-Cysteate. L-Cysteate <=> Taurine + CO2 (R01682, EC 4.1.1.15). Catalysed by glutamate decarboxylase: CK911_00735.
  Mercaptopyruvate <=> L-Cysteine. L-Cysteine + 2-Oxoglutarate <=> Mercaptopyruvate + Glutamate (R00896, EC 2.6.1.1). Catalysed by aspartate aminotransferase: CK911_09380.
  Methylglyoxal <=> Hydroxyacetone. Methylglyoxal + NADPH + H+ <=> Hydroxyacetone + NADP+ (R02528, EC 1.1.1.-). Catalysed by NADP-dependent alcohol dehydrogenase: CK911_14255, CK911_18265.
  Phosphoenolpyruvate <=> Pyruvate. Nucleoside triphosphate + Pyruvate <=> NDP + Phosphoenolpyruvate (R02320, EC 2.7.1.40). Catalysed by pyruvate kinase: pyk, CK911_11110.
  Oxaloacetate <=> L-Aspartate. L-Aspartate + H2O + Oxygen <=> Oxaloacetate + Ammonia + Hydrogen peroxide (R00357, EC 1.4.3.16). Catalysed by L-aspartate oxidase: CK911_00665.
  Glyoxylate <=> Glycolate. Glycolate + NAD+ <=> Glyoxylate + NADH + H+ (R00717, EC 1.1.1.29). Catalysed by glycerate dehydrogenase: CK911_12275.
  2-Oxoglutarate <=> Succinyl-CoA. 2-Oxoglutarate + CoA + NAD+ <=> Succinyl-CoA + CO2 + NADH + H+ (R08549, EC 1.2.1.105). Catalysed by 2-oxoglutarate dehydrogenase E1 component: CK911_05805; dihydrolipoyl dehydrogenase: lpdA; 2-oxoglutarate dehydrogenase E2 component (dihydrolipoamide succinyltransferase): CK911_05810.
  D-Glutamate <=> D-Glutamine. D-Glutamine + H2O <=> D-Glutamate + Ammonia (R01579, EC 3.5.1.2). Catalysed by glutaminase: CK911_12730.
  L-Glutamine <=> D-Glutamine (R00579, EC 5.1.1.10). Catalysed by amino-acid racemase: CK911_13035; amino-acid racemase: alr.
  2-Methylprop-2-enoyl-CoA <=> (S)-3-Hydroxyisobutyryl-CoA. 2-Methylprop-2-enoyl-CoA + H2O <=> (S)-3-Hydroxyisobutyryl-CoA (R04224, EC 4.2.1.17). Catalysed by 3-hydroxyacyl-CoA dehydrogenase / enoyl-CoA hydratase / 3-hydroxybutyryl-CoA epimerase: fadJ; 3-hydroxyacyl-CoA dehydrogenase / enoyl-CoA hydratase / 3-hydroxybutyryl-CoA epimerase / enoyl-CoA isomerase: fadB.
  (S)-3-Hydroxyisobutyrate <=> (S)-Methylmalonate semialdehyde. (S)-3-Hydroxyisobutyrate + NAD+ <=> (S)-Methylmalonate semialdehyde + NADH + H+ (R05066, EC 1.1.1.31). Catalysed by 3-hydroxyisobutyrate dehydrogenase: mmsB (CK911_07975).
  (S)-Methylmalonate semialdehyde <=> Propanoyl-CoA. (S)-Methylmalonate semialdehyde + CoA + NAD+ <=> Propanoyl-CoA + CO2 + NADH + H+ (R00935, EC 1.2.1.27). Catalysed by malonate-semialdehyde dehydrogenase (acetylating) / methylmalonate-semialdehyde dehydrogenase: mmsA.
  (S)-Methylmalonate semialdehyde <=> L-3-Aminoisobutanoate. L-Alanine + (S)-Methylmalonate semialdehyde <=> Pyruvate + L-3-Aminoisobutanoate (R04187, EC 2.6.1.18). Catalysed by beta-alanine--pyruvate transaminase: CK911_16255.
  (S)-Methylmalonate semialdehyde <=> L-3-Aminoisobutanoate. L-3-Aminoisobutanoate + 2-Oxoglutarate <=> (S)-Methylmalonate semialdehyde + L-Glutamate (R04188, EC 2.6.1.22). Catalysed by 4-aminobutyrate aminotransferase / (S)-3-amino-2-methylpropionate transaminase / 5-aminovalerate transaminase: gabT.
  2-Methylpropanoyl-CoA <=> [Dihydrolipoyllysine-residue (2-methylpropanoyl)transferase] S-(2-methylpropanoyl)dihydrolipoyllysine. 2-Methylpropanoyl-CoA + Enzyme N6-(dihydrolipoyl)lysine <=> CoA + [Dihydrolipoyllysine-residue (2-methylpropanoyl)transferase] S-(2-methylpropanoyl)dihydrolipoyllysine (R02662, EC 2.3.1.168). Catalysed by 2-oxoisovalerate dehydrogenase E2 component (dihydrolipoyl transacylase): CK911_03555.
  D-Phenylalanine <=> Phenylpyruvate. D-Phenylalanine + H2O + Quinone <=> Phenylpyruvate + Ammonia + Hydroquinone (R01374, EC 1.4.5.1). Catalysed by D-amino-acid dehydrogenase: CK911_05850.
  Phenylpyruvate <=> 2-Hydroxyphenylacetate. Phenylpyruvate + Oxygen <=> 2-Hydroxyphenylacetate + CO2 (R01372, EC 1.13.11.27). Catalysed by 4-hydroxyphenylpyruvate dioxygenase: hppD.
  2-Phenylacetamide <=> Phenylacetic acid. 2-Phenylacetamide + H2O <=> Phenylacetic acid + Ammonia (R02540, EC 3.5.1.4). Catalysed by amidase: CK911_12930.
  L-Phenylalanine <=> N-Acetyl-L-phenylalanine. Acetyl-CoA + L-Phenylalanine <=> CoA + N-Acetyl-L-phenylalanine (R00693, EC 2.3.1.53). Catalysed by L-phenylalanine/L-methionine N-acetyltransferase: CK911_18720.
  L-Phenylalanine <=> 2-Phenylacetamide. L-Phenylalanine + Oxygen <=> 2-Phenylacetamide + CO2 (R00698, EC 1.11.1.21). Catalysed by catalase-peroxidase: katG (CK911_18665).
  L-Phenylalanine <=> L-Tyrosine. Tetrahydrobiopterin + L-Phenylalanine + Oxygen <=> Dihydrobiopterin + L-Tyrosine + H2O (R01795, EC 1.14.16.1). Catalysed by phenylalanine-4-hydroxylase: CK911_05165.
  4-Coumaryl alcohol <=> p-Hydroxyphenyl lignin (R04007, EC 1.11.1.21). Catalysed by catalase-peroxidase: katG.
  Coniferyl alcohol <=> Guaiacyl lignin (R02596, EC 1.11.1.21). Catalysed by catalase-peroxidase: katG.
  Sinapyl alcohol <=> Syringyl lignin (R03919, EC 1.11.1.21). Catalysed by catalase-peroxidase: katG.
  Itaconate <=> Itaconyl-CoA. ATP + Itaconate + CoA <=> ADP + Orthophosphate + Itaconyl-CoA (R02404, EC 6.2.1.5). Catalysed by succinyl-CoA synthetase alpha subunit: CK911_05820; succinyl-CoA synthetase beta subunit: CK911_05815.
  Glycerone phosphate <=> Methylglyoxal. Glycerone phosphate <=> Methylglyoxal + Orthophosphate (R01016, EC 4.2.3.3). Catalysed by methylglyoxal synthase: CK911_14250.
  GTP <=> GMP. GTP + H2O <=> GMP + Diphosphate (R00426, EC 3.6.1.9). Catalysed by nucleoside triphosphate diphosphatase: CK911_13135.
  GTP <=> Guanosine 3'-diphosphate 5'-triphosphate. ATP + GTP <=> AMP + Guanosine 3'-diphosphate 5'-triphosphate (R00429, EC 2.7.6.5). Catalysed by GTP pyrophosphokinase: CK911_13140; GTP diphosphokinase / guanosine-3',5'-bis(diphosphate) 3'-diphosphatase: CK911_17460.
  Guanosine 3'-diphosphate 5'-triphosphate <=> Guanosine 3',5'-bis(diphosphate). Guanosine 3'-diphosphate 5'-triphosphate + H2O <=> Guanosine 3',5'-bis(diphosphate) + Orthophosphate (R03409, EC 3.6.1.11, 3.6.1.40). Catalysed by exopolyphosphatase / guanosine-5'-triphosphate,3'-diphosphate pyrophosphatase: ppx (CK911_04040), CK911_16980.
  Guanosine 3',5'-bis(diphosphate) <=> GDP. Guanosine 3',5'-bis(diphosphate) + H2O <=> GDP + Diphosphate (R00336, EC 3.1.7.2). Catalysed by GTP diphosphokinase / guanosine-3',5'-bis(diphosphate) 3'-diphosphatase: CK911_17460.
  GDP <=> GTP. GTP + Pyruvate <=> GDP + Phosphoenolpyruvate (R00430, EC 2.7.1.40). Catalysed by pyruvate kinase: pyk, CK911_11110.
  GTP <=> 3',5'-Cyclic GMP. GTP <=> 3',5'-Cyclic GMP + Diphosphate (R00434, EC 4.6.1.1). Catalysed by adenylate cyclase, class 1: CK911_18945.
  GMP <=> Guanosine. ATP + Guanosine <=> ADP + GMP (R01228, EC 2.7.1.73). Catalysed by inosine kinase: CK911_05640.
  Guanine <=> GMP. GMP + Diphosphate <=> Guanine + 5-Phospho-alpha-D-ribose 1-diphosphate (R01229, EC 2.4.2.22, 2.4.2.8). Catalysed by hypoxanthine phosphoribosyltransferase: hpt (CK911_13205); xanthine phosphoribosyltransferase: CK911_20885.
  Xanthine <=> Xanthosine 5'-phosphate. Xanthosine 5'-phosphate + Diphosphate <=> Xanthine + 5-Phospho-alpha-D-ribose 1-diphosphate (R02142, EC 2.4.2.22, 2.4.2.8). Catalysed by hypoxanthine phosphoribosyltransferase: hpt; xanthine phosphoribosyltransferase: CK911_20885.
  Xanthosine 5'-phosphate <=> Xanthosine. Xanthosine 5'-phosphate + H2O <=> Xanthosine + Orthophosphate (R02719, EC 3.1.3.5). Catalysed by 5'-nucleotidase: CK911_05300, CK911_11595; 5'-nucleotidase: CK911_04950; 5'/3'-nucleotidase: CK911_12975; 5'-nucleotidase / UDP-sugar diphosphatase: ushA.
  Xanthosine <=> Xanthine. Xanthosine + Orthophosphate <=> Xanthine + alpha-D-Ribose 1-phosphate (R02297, EC 2.4.2.1). Catalysed by purine-nucleoside phosphorylase: deoD; purine/pyrimidine-nucleoside phosphorylase: CK911_06390.
  dGTP <=> dGMP. dGTP + H2O <=> dGMP + Diphosphate (R01855, EC 3.6.1.-). Catalysed by XTP/dITP diphosphohydrolase: rdgB (CK911_20285).
  dGTP <=> Deoxyguanosine. dGTP + H2O <=> Deoxyguanosine + Triphosphate (R01856, EC 3.1.5.1). Catalysed by dGTPase: CK911_20685.
  Deoxyguanosine <=> dGMP. dGMP + H2O <=> Deoxyguanosine + Orthophosphate (R01968, EC 3.1.3.5, 3.1.3.89). Catalysed by 5'-nucleotidase: CK911_05300, CK911_11595; 5'-nucleotidase: CK911_04950; 5'/3'-nucleotidase: CK911_12975; 5'-deoxynucleotidase: CK911_08140; 5'-nucleotidase / UDP-sugar diphosphatase: ushA.
  Deoxyguanosine <=> Guanine. Deoxyguanosine + Orthophosphate <=> Guanine + 2-Deoxy-D-ribose 1-phosphate (R01969, EC 2.4.2.1). Catalysed by purine-nucleoside phosphorylase: deoD.
  GTP <=> dGTP. GTP + Formate <=> dGTP + CO2 + H2O (R11633, EC 1.1.98.6). Catalysed by ribonucleoside-triphosphate reductase (formate): CK911_11485.
  Dihydrofolate <=> Folate. Dihydrofolate + NAD+ <=> Folate + NADH + H+ (R02235, EC 1.5.1.3). Catalysed by dihydrofolate reductase: CK911_12690.
  Folate <=> Tetrahydrofolate. Tetrahydrofolate + 2 NAD+ <=> Folate + 2 NADH + 2 H+ (R00937, EC 1.5.1.3). Catalysed by dihydrofolate reductase: CK911_12690.
  Tetrahydrofolate <=> 10-Formyltetrahydrofolate. 10-Formyltetrahydrofolate + H2O <=> Formate + Tetrahydrofolate (R00944, EC 3.5.1.10). Catalysed by formyltetrahydrofolate deformylase: purU (CK911_03275).
  Folinic acid <=> 5,10-Methenyltetrahydrofolate. ATP + Folinic acid + H+ <=> ADP + Orthophosphate + 5,10-Methenyltetrahydrofolate (R02301, EC 6.3.3.2). Catalysed by 5-formyltetrahydrofolate cyclo-ligase: CK911_09670.
  Tetrahydrofolate <=> 10-Formyltetrahydrofolate. L-Methionyl-tRNA + 10-Formyltetrahydrofolate <=> Tetrahydrofolate + N-Formylmethionyl-tRNA (R03940, EC 2.1.2.9). Catalysed by methionyl-tRNA formyltransferase: CK911_16160.
  Tetrahydrofolate <=> 5,10-Methenyltetrahydrofolate. 5'-Phosphoribosylglycinamide + 5,10-Methenyltetrahydrofolate + H2O <=> 5'-Phosphoribosyl-N-formylglycinamide + Tetrahydrofolate (R04326, EC 2.1.2.2). Catalysed by phosphoribosylglycinamide formyltransferase 1: CK911_04080.
  Folate <=> Tetrahydrofolate. Tetrahydrofolate + 2 NADP+ <=> Folate + 2 NADPH + 2 H+ (R00940, EC 1.5.1.3). Catalysed by dihydrofolate reductase: CK911_12690.
  Dihydrofolate <=> Folate. Dihydrofolate + NADP+ <=> Folate + NADPH + H+ (R02236, EC 1.5.1.3). Catalysed by dihydrofolate reductase: CK911_12690.
  L-Methionine <=> Methanethiol. O-Acetyl-L-homoserine + Methanethiol <=> L-Methionine + Acetate (R00651, EC 2.5.1.49). Catalysed by O-acetylhomoserine (thiol)-lyase: CK911_18650.
  Thiosulfate <=> Sulfite. Thiosulfate + Cyanide ion <=> Sulfite + Thiocyanate (R01931, EC 2.8.1.1). Catalysed by thiosulfate sulfurtransferase: CK911_16925.
  P1,P4-Bis(5'-adenosyl)tetraphosphate <=> ADP. P1,P4-Bis(5'-adenosyl)tetraphosphate + H2O <=> 2 ADP (R00125, EC 3.6.1.41). Catalysed by bis(5'-nucleosyl)-tetraphosphatase (symmetrical): CK911_20830.
  AMP <=> Adenine. AMP + H2O <=> Adenine + D-Ribose 5-phosphate (R00182, EC 3.2.2.4). Catalysed by pyrimidine/purine-5'-nucleotide nucleosidase: CK911_01630.
  Adenosine <=> Adenine. Adenosine + Orthophosphate <=> Adenine + alpha-D-Ribose 1-phosphate (R01561, EC 2.4.2.1). Catalysed by purine-nucleoside phosphorylase: deoD; purine-nucleoside/S-methyl-5'-thioadenosine phosphorylase / adenosine deaminase: CK911_16040; purine/pyrimidine-nucleoside phosphorylase: CK911_06390.
  AMP <=> Adenine. AMP + Diphosphate <=> Adenine + 5-Phospho-alpha-D-ribose 1-diphosphate (R00190, EC 2.4.2.7). Catalysed by adenine phosphoribosyltransferase: CK911_05445.
  ATP <=> AMP. ATP + H2O <=> AMP + Diphosphate (R00087, EC 3.6.1.9). Catalysed by nucleoside triphosphate diphosphatase: CK911_13135.
  ATP <=> 3',5'-Cyclic AMP. ATP <=> 3',5'-Cyclic AMP + Diphosphate (R00089, EC 4.6.1.1). Catalysed by adenylate cyclase, class 1: CK911_18945.
  3',5'-Cyclic AMP <=> AMP. 3',5'-Cyclic AMP + H2O <=> AMP (R00191, EC 3.1.4.53). Catalysed by 3',5'-cyclic-AMP phosphodiesterase: CK911_14050.
  dATP <=> dADP. dATP + Pyruvate <=> dADP + Phosphoenolpyruvate (R01138, EC 2.7.1.40). Catalysed by pyruvate kinase: pyk, CK911_11110.
  dADP <=> dAMP. ATP + dAMP <=> ADP + dADP (R01547, EC 2.7.4.3). Catalysed by adenylate kinase: CK911_05625.
  dAMP <=> Deoxyadenosine. dAMP + H2O <=> Deoxyadenosine + Orthophosphate (R02088, EC 3.1.3.5, 3.1.3.89). Catalysed by 5'-nucleotidase: CK911_05300, CK911_11595; 5'-nucleotidase: CK911_04950; 5'/3'-nucleotidase: CK911_12975; 5'-deoxynucleotidase: CK911_08140; 5'-nucleotidase / UDP-sugar diphosphatase: ushA.
  Deoxyadenosine <=> Deoxyinosine. Deoxyadenosine + H2O <=> Deoxyinosine + Ammonia (R02556, EC 3.5.4.4). Catalysed by adenosine deaminase: CK911_16205.
  Deoxyadenosine <=> Adenine. Deoxyadenosine + Orthophosphate <=> Adenine + 2-Deoxy-D-ribose 1-phosphate (R02557, EC 2.4.2.1). Catalysed by purine-nucleoside phosphorylase: deoD.
  ATP <=> dATP. ATP + Formate <=> dATP + CO2 + H2O (R11634, EC 1.1.98.6). Catalysed by ribonucleoside-triphosphate reductase (formate): CK911_11485.
  Sulfite <=> Hydrogen sulfide. Sulfite + 3 NADH + 3 H+ <=> Hydrogen sulfide + 3 NAD+ + 3 H2O (R10146). Catalysed by anaerobic sulfite reductase subunit C: asrC.
  Hydrogen sulfide <=> Sulfur. Hydrogen sulfide + NAD+ <=> Sulfur + NADH + H+ (R10419, EC 1.8.1.18). Catalysed by CoA-dependent NAD(P)H sulfur oxidoreductase: CK911_16025.
  Hydrogen sulfide <=> Sulfur. Hydrogen sulfide + NADP+ <=> Sulfur + NADPH + H+ (R10438, EC 1.8.1.18). Catalysed by CoA-dependent NAD(P)H sulfur oxidoreductase: CK911_16025.
  L-Methionine <=> Methanethiol. L-Methionine + H2O <=> Methanethiol + Ammonia + 2-Oxobutanoate (R00654, EC 4.4.1.11). Catalysed by methionine-gamma-lyase: CK911_05215.
  L-Methionine <=> L-Methionine S-oxide. L-Methionine + Thioredoxin disulfide + H2O <=> L-Methionine S-oxide + Thioredoxin (R02025, EC 1.8.4.14). Catalysed by L-methionine (R)-S-oxide reductase: CK911_06865.
  Cob(I)yrinate a,c diamide <=> Adenosyl cobyrinate a,c diamide. Cob(I)yrinate a,c diamide + ATP <=> Adenosyl cobyrinate a,c diamide + Triphosphate (R05220, EC 2.5.1.17). Catalysed by cob(I)alamin adenosyltransferase: CK911_08615, CK911_17925.
  1-(5'-Phosphoribosyl)-5-amino-4-imidazolecarboxamide <=> 5-Amino-4-imidazolecarboxyamide. 1-(5'-Phosphoribosyl)-5-amino-4-imidazolecarboxamide + Diphosphate <=> 5-Amino-4-imidazolecarboxyamide + 5-Phospho-alpha-D-ribose 1-diphosphate (R04378, EC 2.4.2.7). Catalysed by adenine phosphoribosyltransferase: CK911_05445.
  IMP <=> Inosine. ATP + Inosine <=> ADP + IMP (R01131, EC 2.7.1.73). Catalysed by inosine kinase: CK911_05640.
  Hypoxanthine <=> Adenine. Adenine + H2O <=> Hypoxanthine + Ammonia (R01244, EC 3.5.4.2). Catalysed by adenine deaminase: CK911_12405; adenine deaminase: CK911_04955.
  Hypoxanthine <=> Deoxyinosine. Deoxyinosine + Orthophosphate <=> Hypoxanthine + 2-Deoxy-D-ribose 1-phosphate (R02748, EC 2.4.2.1). Catalysed by purine-nucleoside phosphorylase: deoD.
  IMP <=> Hypoxanthine. IMP + Diphosphate <=> Hypoxanthine + 5-Phospho-alpha-D-ribose 1-diphosphate (R01132, EC 2.4.2.8). Catalysed by hypoxanthine phosphoribosyltransferase: hpt.
  IMP <=> GMP. IMP + Ammonia + NADP+ <=> GMP + NADPH + H+ (R01134, EC 1.7.1.7). Catalysed by GMP reductase: CK911_12255.
  Dimethylallyl diphosphate <=> tRNA containing 6-isopentenyladenosine. Dimethylallyl diphosphate + tRNA adenine <=> Diphosphate + tRNA containing 6-isopentenyladenosine (R01122, EC 2.5.1.75). Catalysed by tRNA dimethylallyltransferase: CK911_20765.
  3-Methyl-2-oxobutanoic acid <=> L-Valine. L-Valine + Pyruvate <=> 3-Methyl-2-oxobutanoic acid + L-Alanine (R01215, EC 2.6.1.66). Catalysed by valine--pyruvate aminotransferase: CK911_17340; alanine-synthesizing transaminase: CK911_03235.
  3-Methyl-2-oxobutanoic acid <=> [Dihydrolipoyllysine-residue (2-methylpropanoyl)transferase] S-(2-methylpropanoyl)dihydrolipoyllysine. 3-Methyl-2-oxobutanoic acid + Enzyme N6-(lipoyl)lysine <=> [Dihydrolipoyllysine-residue (2-methylpropanoyl)transferase] S-(2-methylpropanoyl)dihydrolipoyllysine + CO2 (R01701, EC 1.2.4.4). Catalysed by 2-oxoisovalerate dehydrogenase E1 component subunit alpha: pdhA; 2-oxoisovalerate dehydrogenase E1 component subunit beta: CK911_03550.
  2-Oxobutanoate <=> Propanoyl-CoA. 2-Oxobutanoate + CoA <=> Propanoyl-CoA + Formate (R06987, EC 2.3.1.54). Catalysed by formate C-acetyltransferase: pflB.
  2-Oxobutanoate <=> 2-(alpha-Hydroxypropyl)thiamine diphosphate. 2-Oxobutanoate + Thiamin diphosphate <=> 2-(alpha-Hydroxypropyl)thiamine diphosphate + CO2 (R10996, EC 1.2.4.4). Catalysed by 2-oxoisovalerate dehydrogenase E1 component subunit alpha: pdhA; 2-oxoisovalerate dehydrogenase E1 component subunit beta: CK911_03550.
  2-(alpha-Hydroxypropyl)thiamine diphosphate <=> Enzyme N6-(S-propyldihydrolipoyl)lysine. 2-(alpha-Hydroxypropyl)thiamine diphosphate + Enzyme N6-(lipoyl)lysine <=> Enzyme N6-(S-propyldihydrolipoyl)lysine + Thiamin diphosphate (R10997, EC 1.2.4.4). Catalysed by 2-oxoisovalerate dehydrogenase E1 component subunit alpha: pdhA; 2-oxoisovalerate dehydrogenase E1 component subunit beta: CK911_03550.
  (S)-3-Methyl-2-oxopentanoic acid <=> [Dihydrolipoyllysine-residue (2-methylpropanoyl)transferase] S-(2-methylbutanoyl)dihydrolipoyllysine. (S)-3-Methyl-2-oxopentanoic acid + Enzyme N6-(lipoyl)lysine <=> [Dihydrolipoyllysine-residue (2-methylpropanoyl)transferase] S-(2-methylbutanoyl)dihydrolipoyllysine + CO2 (R04225, EC 1.2.4.4). Catalysed by 2-oxoisovalerate dehydrogenase E1 component subunit alpha: pdhA; 2-oxoisovalerate dehydrogenase E1 component subunit beta: CK911_03550.
  (S)-2-Methylbutanoyl-CoA <=> [Dihydrolipoyllysine-residue (2-methylpropanoyl)transferase] S-(2-methylbutanoyl)dihydrolipoyllysine. (S)-2-Methylbutanoyl-CoA + Enzyme N6-(dihydrolipoyl)lysine <=> CoA + [Dihydrolipoyllysine-residue (2-methylpropanoyl)transferase] S-(2-methylbutanoyl)dihydrolipoyllysine (R03174, EC 2.3.1.168). Catalysed by 2-oxoisovalerate dehydrogenase E2 component (dihydrolipoyl transacylase): CK911_03555.
  D-Fructose <=> D-Fructose 6-phosphate. ATP + D-Fructose <=> ADP + D-Fructose 6-phosphate (R00760, EC 2.7.1.4). Catalysed by fructokinase: CK911_00025, CK911_10320.
  D-Fructose 1-phosphate <=> Glycerone phosphate. D-Fructose 1-phosphate <=> Glycerone phosphate + D-Glyceraldehyde (R02568, EC 4.1.2.13). Catalysed by fructose-bisphosphate aldolase, class II: CK911_00040.
  D-Fructose 1-phosphate <=> D-Fructose 1,6-bisphosphate. ATP + D-Fructose 1-phosphate <=> ADP + D-Fructose 1,6-bisphosphate (R13203, EC 2.7.1.56). Catalysed by 1-phosphofructokinase: pfkB (CK911_07175).
  D-Fructose <=> D-Fructose 1-phosphate. Protein N(pi)-phospho-L-histidine + D-Fructose <=> Protein histidine + D-Fructose 1-phosphate (R03232, EC 2.7.1.202). Catalysed by fructose PTS system EIIB component: CK911_11010; fructose PTS system EIIBC or EIIC component: CK911_07170.
  alpha-D-Glucose <=> beta-D-Glucose (R01602, EC 5.1.3.3). Catalysed by aldose 1-epimerase: galM.

The pathway described above: Metabolic pathways - Aeromonas sp. CU5
KEGG pathway aem01100
